Membrane Lipid Metabolism in Escherichia coli str. K-12 substr. MG1655
Subsystem of ReBMGly (HelgeMonsson/MasterThesis), a genome-scale metabolic model of Escherichia coli str. K-12 substr. MG1655. It holds 43 reactions and 17 genes.
The model file names no subsystems; reactions are grouped by the subsystem or pathway that their identifiers have in BiGG, VMH, KEGG or MetaCyc, so a group may be only a fragment of its pathway.

reaction | equation | compartment | EC | gene rule | PMID
ACACT8r: Acetyl-CoA acyltransferase (hexadecanoyl-CoA), (r) | 3-Oxooctadecanoyl-CoA + Coenzyme A <=> Acetyl-CoA + Palmitoyl-CoA (n-C16:0CoA) | cytosol | - | fadI [b2342] or fadA [b3845] | -
ACACT1r: Acetyl-CoA C-acetyltransferase | 2 Acetyl-CoA <=> Acetoacetyl-CoA + Coenzyme A | cytosol | 2.3.1.9 | atoB [b2224] or fadI [b2342] or fadA [b3845] | -
HACD1: 3-hydroxyacyl-CoA dehydrogenase (acetoacetyl-CoA) | Acetoacetyl-CoA + H+ + Nicotinamide adenine dinucleotide - reduced <=> (S)-3-Hydroxybutanoyl-CoA + Nicotinamide adenine dinucleotide | cytosol | 1.1.1.35 | fadB [b3846] or fadJ [b2341] | -
ECOAH1: 3-hydroxyacyl-CoA dehydratase (3-hydroxybutanoyl-CoA) | (S)-3-Hydroxybutanoyl-CoA <=> Crotonoyl-CoA + H2O | cytosol | 4.2.1.150, 4.2.1.17, 4.2.1.55 | fadJ [b2341] or fadB [b3846] | -
ACOAD1fr: Acyl-CoA dehydrogenase (butanoyl-CoA) | Crotonoyl-CoA + Flavin adenine dinucleotide reduced => Butanoyl-CoA + Flavin adenine dinucleotide oxidized | cytosol | - | ydiO [b1695] | -
ACACT2r: Acetyl-CoA C-acyltransferase (butanoyl-CoA) (r) | Acetyl-CoA + Butanoyl-CoA <=> 3-Oxohexanoyl-CoA + Coenzyme A | cytosol | 2.3.1.16, 2.3.1.9 | fadI [b2342] or fadA [b3845] | -
HACD2: 3-hydroxyacyl-CoA dehydrogenase (3-oxohexanoyl-CoA) | 3-Oxohexanoyl-CoA + H+ + Nicotinamide adenine dinucleotide - reduced <=> (S)-3-Hydroxyhexanoyl-CoA + Nicotinamide adenine dinucleotide | cytosol | 1.1.1.211, 1.1.1.35 | fadB [b3846] or fadJ [b2341] | -
ECOAH2: 3-hydroxyacyl-CoA dehydratase (3-hydroxyhexanoyl-CoA) | (S)-3-Hydroxyhexanoyl-CoA <=> H2O + Trans-Hex-2-enoyl-CoA | cytosol | 4.2.1.17, 4.2.1.74 | fadJ [b2341] or fadB [b3846] | -
ACOAD2f: Acyl-CoA dehydrogenase (hexanoyl-CoA) | Flavin adenine dinucleotide oxidized + Hexanoyl-CoA (n-C6:0CoA) <=> Flavin adenine dinucleotide reduced + Trans-Hex-2-enoyl-CoA | cytosol | 1.3.99.3 | fadE [b0221] | -
ACOAD1f: Acyl-CoA dehydrogenase (butanoyl-CoA) | Butanoyl-CoA + Flavin adenine dinucleotide oxidized => Crotonoyl-CoA + Flavin adenine dinucleotide reduced | cytosol | 1.3.3.6, 1.3.8.1, 1.3.8.7 | fadE [b0221] | -
ACACT3r: Acetyl-CoA C-acyltransferase (hexanoyl-CoA) (r) | Acetyl-CoA + Hexanoyl-CoA (n-C6:0CoA) <=> 3-Oxooctanoyl-CoA + Coenzyme A | cytosol | 2.3.1.9 | fadI [b2342] or fadA [b3845] | -
HACD3: 3-hydroxyacyl-CoA dehydrogenase (3-oxooctanoyl-CoA) | 3-Oxooctanoyl-CoA + H+ + Nicotinamide adenine dinucleotide - reduced <=> (S)-3-Hydroxyoctanoyl-CoA + Nicotinamide adenine dinucleotide | cytosol | 1.1.1.211, 1.1.1.35 | fadB [b3846] or fadJ [b2341] | -
ECOAH3: 3-hydroxyacyl-CoA dehydratase (3-hydroxyoctanoyl-CoA) | (S)-3-Hydroxyoctanoyl-CoA <=> H2O + Trans-Oct-2-enoyl-CoA | cytosol | 4.2.1.17, 4.2.1.74 | fadJ [b2341] or fadB [b3846] | -
ACOAD3f: Acyl-CoA dehydrogenase (octanoyl-CoA) | Flavin adenine dinucleotide oxidized + Octanoyl-CoA (n-C8:0CoA) <=> Flavin adenine dinucleotide reduced + Trans-Oct-2-enoyl-CoA | cytosol | 1.3.3.6, 1.3.8.7, 1.3.8.8 | fadE [b0221] | -
ACACT4r: Acetyl-CoA C-acyltransferase (octanoyl-CoA) (r) | Acetyl-CoA + Octanoyl-CoA (n-C8:0CoA) <=> 3-Oxodecanoyl-CoA + Coenzyme A | cytosol | 2.3.1.16, 2.3.1.9 | fadI [b2342] or fadA [b3845] | -
HACD4: 3-hydroxyacyl-CoA dehydrogenase (3-oxodecanoyl-CoA) | 3-Oxodecanoyl-CoA + H+ + Nicotinamide adenine dinucleotide - reduced <=> (S)-3-Hydroxydecanoyl-CoA + Nicotinamide adenine dinucleotide | cytosol | 1.1.1.211, 1.1.1.35 | fadB [b3846] or fadJ [b2341] | -
ECOAH4: 3-hydroxyacyl-CoA dehydratase (3-hydroxydecanoyl-CoA) | (S)-3-Hydroxydecanoyl-CoA <=> Trans-Dec-2-enoyl-CoA + H2O | cytosol | 4.2.1.17, 4.2.1.74 | fadJ [b2341] or fadB [b3846] | -
ACOAD4f: Acyl-CoA dehydrogenase (decanoyl-CoA) | Decanoyl-CoA (n-C10:0CoA) + Flavin adenine dinucleotide oxidized <=> Trans-Dec-2-enoyl-CoA + Flavin adenine dinucleotide reduced | cytosol | 1.3.99.3 | fadE [b0221] | -
ACACT5r: Acetyl-CoA C-acyltransferase (decanoyl-CoA) (r) | Acetyl-CoA + Decanoyl-CoA (n-C10:0CoA) <=> 3-Oxododecanoyl-CoA + Coenzyme A | cytosol | 2.3.1.9 | fadA [b3845] or fadI [b2342] | -
HACD5: 3-hydroxyacyl-CoA dehydrogenase (3-oxododecanoyl-CoA) | 3-Oxododecanoyl-CoA + H+ + Nicotinamide adenine dinucleotide - reduced <=> (S)-3-Hydroxydodecanoyl-CoA + Nicotinamide adenine dinucleotide | cytosol | 1.1.1.211, 1.1.1.35 | fadB [b3846] or fadJ [b2341] | -
ECOAH5: 3-hydroxyacyl-CoA dehydratase (3-hydroxydodecanoyl-CoA) | (S)-3-Hydroxydodecanoyl-CoA <=> Trans-Dodec-2-enoyl-CoA + H2O | cytosol | 4.2.1.17, 4.2.1.74 | fadJ [b2341] or fadB [b3846] | -
ACOAD5f: Acyl-CoA dehydrogenase (dodecanoyl-CoA) | Dodecanoyl-CoA (n-C12:0CoA) + Flavin adenine dinucleotide oxidized <=> Trans-Dodec-2-enoyl-CoA + Flavin adenine dinucleotide reduced | cytosol | 1.3.3.6, 1.3.8.7, 1.3.8.8 | fadE [b0221] | -
ACACT6r: Acetyl-CoA C-acyltransferase (dodecanoyl-CoA) (r) | Acetyl-CoA + Dodecanoyl-CoA (n-C12:0CoA) <=> 3-Oxotetradecanoyl-CoA + Coenzyme A | cytosol | 2.3.1.16, 2.3.1.9 | fadI [b2342] or fadA [b3845] | -
HACD6: 3-hydroxyacyl-CoA dehydrogenase (3-oxotetradecanoyl-CoA) | 3-Oxotetradecanoyl-CoA + H+ + Nicotinamide adenine dinucleotide - reduced <=> (S)-3-Hydroxytetradecanoyl-CoA + Nicotinamide adenine dinucleotide | cytosol | 1.1.1.211, 1.1.1.35 | fadB [b3846] or fadJ [b2341] | -
ECOAH6: 3-hydroxyacyl-CoA dehydratase (3-hydroxytetradecanoyl-CoA) | (S)-3-Hydroxytetradecanoyl-CoA <=> H2O + Trans-Tetradec-2-enoyl-CoA | cytosol | 4.2.1.17, 4.2.1.74 | fadJ [b2341] or fadB [b3846] | -
ACOAD6f: Acyl-CoA dehydrogenase (tetradecanoyl-CoA) | Flavin adenine dinucleotide oxidized + Tetradecanoyl-CoA (n-C14:0CoA) <=> Flavin adenine dinucleotide reduced + Trans-Tetradec-2-enoyl-CoA | cytosol | 1.3.3.6, 1.3.8.7, 1.3.8.8 | fadE [b0221] | -
CTECOAI6: 3-cis-2-trans-enoyl-CoA isomerase | Tetradecenoyl-CoA (n-C14:1CoA) <=> Trans-Tetradec-2-enoyl-CoA | cytosol | 5.3.3.8 | fadB [b3846] | -
ACACT7r: Acetyl-CoA C-acyltransferase (tetradecanoyl-CoA) (r) | Acetyl-CoA + Tetradecanoyl-CoA (n-C14:0CoA) <=> 3-Oxohexadecanoyl-CoA + Coenzyme A | cytosol | 2.3.1.155, 2.3.1.16, 2.3.1.9 | fadI [b2342] or fadA [b3845] | -
HACD7: 3-hydroxyacyl-CoA dehydrogenase (3-oxohexadecanoyl-CoA) | 3-Oxohexadecanoyl-CoA + H+ + Nicotinamide adenine dinucleotide - reduced <=> (S)-3-Hydroxyhexadecanoyl-CoA + Nicotinamide adenine dinucleotide | cytosol | 1.1.1.211, 1.1.1.35 | fadJ [b2341] or fadB [b3846] | -
ECOAH7: 3-hydroxyacyl-CoA dehydratase (3-hydroxyhexadecanoyl-CoA) | (S)-3-Hydroxyhexadecanoyl-CoA <=> H2O + Trans-Hexadec-2-enoyl-CoA | cytosol | 4.2.1.17, 4.2.1.74 | fadJ [b2341] or fadB [b3846] | -
ACOAD7f: Acyl-CoA dehydrogenase (hexadecanoyl-CoA) | Flavin adenine dinucleotide oxidized + Palmitoyl-CoA (n-C16:0CoA) <=> Flavin adenine dinucleotide reduced + Trans-Hexadec-2-enoyl-CoA | cytosol | 1.3.3.6, 1.3.8.7, 1.3.8.8 | fadE [b0221] | -
CTECOAI7: 3-cis-2-trans-enoyl-CoA isomerase | Hexadecenoyl-CoA (n-C16:1CoA) <=> Trans-Hexadec-2-enoyl-CoA | cytosol | 5.3.3.8 | fadB [b3846] | -
ACCOAC: Acetyl-CoA carboxylase | Acetyl-CoA + ATP + Bicarbonate => ADP + H+ + Malonyl CoA + Phosphate | cytosol | 6.4.1.2 | accD [b2316] and accB [b3255] and accC [b3256] and accA [b0185] | -
MCOATA: Malonyl-CoA-ACP transacylase | Acyl carrier protein + Malonyl CoA <=> Coenzyme A + Malonyl-[acyl-carrier protein] | cytosol | 2.3.1.-, 2.3.1.0, 2.3.1.39 | acpP [b1094] and fabD [b1092] | -
KAS14: Beta-ketoacyl-ACP synthase | Acetyl-ACP + H+ + Malonyl-[acyl-carrier protein] => Acyl carrier protein + Acetoacetyl-ACP + CO2 | cytosol | 2.3.1.-, 2.3.1.179, 2.3.1.180 | fabB [b2323] or fabF [b1095] | -
ACOATA: Acetyl-CoA ACP transacylase | Acyl carrier protein + Acetyl-CoA <=> Acetyl-ACP + Coenzyme A | cytosol | 2.3.1.-, 2.3.1.179, 2.3.1.180 | acpP [b1094] and fabH [b1091] | -
KAS15: Beta-ketoacyl-ACP synthase (2) | Acetyl-CoA + H+ + Malonyl-[acyl-carrier protein] => Acetoacetyl-ACP + CO2 + Coenzyme A | cytosol | 2.3.1.180 | fabH [b1091] | -
MACPD: Malonyl-ACP decarboxylase | H+ + Malonyl-[acyl-carrier protein] => Acetyl-ACP + CO2 | cytosol | 2.3.1, 4.1.1.87 | fabB [b2323] | -
ACOXT: Acetyl-CoA:oxalate CoA-transferase | Acetyl-CoA + Oxalate <=> Acetate + Oxalyl-CoA | cytosol | - | yfdE [b2371] | -
ACOAD8f: Acyl-CoA dehydrogenase (octadecanoyl-CoA) | Flavin adenine dinucleotide oxidized + Stearoyl-CoA (n-C18:0CoA) <=> Flavin adenine dinucleotide reduced + Trans-Octadec-2-enoyl-CoA | cytosol | - | fadE [b0221] | -
CTECOAI8: 3-cis-2-trans-enoyl-CoA isomerase | Octadecenoyl-CoA (n-C18:1CoA) <=> Trans-Octadec-2-enoyl-CoA | cytosol | 5.3.3.8 | fadB [b3846] | -
ECOAH8: 3-hydroxyacyl-CoA dehydratase (3-hydroxyoctadecanoyl-CoA) | (S)-3-Hydroxyoctadecanoyl-CoA <=> H2O + Trans-Octadec-2-enoyl-CoA | cytosol | 4.2.1.134, 4.2.1.17 | fadJ [b2341] or fadB [b3846] | -
HACD8: 3-hydroxyacyl-CoA dehydrogenase (3-oxooctadecanoyl-CoA), peroxisomal | 3-Oxooctadecanoyl-CoA + H+ + Nicotinamide adenine dinucleotide - reduced <=> (S)-3-Hydroxyoctadecanoyl-CoA + Nicotinamide adenine dinucleotide | cytosol | 1.1.1.35 | fadB [b3846] or fadJ [b2341] | -